Histidine metabolism in Companilactobacillus crustorum
Subsystem of Lactobacillus crustorum strain LMG 23699 (Tjmoutinho/Lactobacillus), a genome-scale metabolic model of Companilactobacillus crustorum. It holds 3 reactions and 3 genes.
The model file names no subsystems; reactions are grouped by the subsystem or pathway that their identifiers have in BiGG, VMH, KEGG or MetaCyc, so a group may be only a fragment of its pathway.

1. N-Formyl-L-aspartate amidohydrolase, EC 3.5.1.15, 3.5.1.8
   H2O + N-Formyl-L-aspartate ⇌ L-Aspartate + Formate  (cytosol)
   Genes: 392416_._3_._peg_._2151

2. N-Formimino-L-glutamate formiminohydrolase, EC 3.5.3.8
   L-Glutamate + Formamide → H2O + N-Formimino-L-glutamate  (cytosol)
   Genes: 392416_._3_._peg_._1528

3. 5-Formiminotetrahydrofolate:L-glutamate N-formiminotransferase, EC 2.1.2.5
   L-Glutamate + 5-Formiminotetrahydrofolate ⇌ Tetrahydrofolate + N-Formimino-L-glutamate  (cytosol)
   Genes: 392416_._3_._peg_._866

Genes: 392416_._3_._peg_._2151, 392416_._3_._peg_._1528, 392416_._3_._peg_._866